One subsystem of AGORA2 Escherichia coli 2731150, a genome-scale metabolic model of Escherichia coli 2731150, version 2.01: 26 reactions and 40 genes.

1. aconitase (half-reaction A, Citrate hydro-lyase), EC 4.2.1.3
   Citrate ⇌ cis-Aconitate + H2O  (cytosol)
   Genes: EC2731150_RS02495 or ((WP_001735170.1 or EC2731150_RS09360) and EC2731150_RS09360)
   MetaNetX MNXR443

2. aconitase (half-reaction B, Isocitrate hydro-lyase), EC 4.2.1.3
   cis-Aconitate + H2O ⇌ Isocitrate  (cytosol)
   Genes: EC2731150_RS02495 or ((EC2731150_RS09360 or WP_001735170.1) and EC2731150_RS09360)
   MetaNetX MNXR30609

3. isocitrate dehydrogenase NAD irreversible
   Isocitrate + NAD+ → 2-Oxoglutarate + CO2 + NADH  (cytosol)

4. 2-oxoglutarate dehydrogenase, EC 1.2.4.2
   2-Oxoglutarate + H+ + Thiamine diphosphate → 3-Carboxy-1-hydroxypropyl-ThPP + CO2  (cytosol)
   Genes: 1116007.3.1147_11.peg or 1116007.3.1148_12.peg or 1116007.3.488_13.peg
   MetaNetX MNXR70375

5. 3-Carboxy-1-hydroxypropyl-ThPP:lipoamide, EC 1.2.4.2
   3-Carboxy-1-hydroxypropyl-ThPP + lipoamide ⇌ S-Succinyldihydrolipoamide + Thiamine diphosphate  (cytosol)
   Genes: 1116007.3.1147_11.peg or 1116007.3.1148_12.peg or 1116007.3.488_13.peg
   MetaNetX MNXR79613

6. Isocitrate Dehydrogenase (NADP), EC 1.1.1.42
   Isocitrate + NADP+ → 2-Oxoglutarate + CO2 + NADPH  (cytosol)
   Genes: 1116007.3.1705_7.peg

7. Isocitrate lyase, EC 4.1.3.1
   Isocitrate → glyoxylate + Succinate  (cytosol)
   Genes: 1116007.3.4932_41.peg
   MetaNetX MNXR31733

8. succinate dehydrogenase
   FAD + Succinate → FADH2 + Fumarate  (cytosol)

9. fumarate reductase, EC 1.3.99.1
   Fumarate + Menaquinol 8 → Menaquinone 8 + Succinate  (cytosol)
   Genes: 1116007.3.5088_26.peg or 1116007.3.5089_24.peg
   MetaNetX MNXR26704

10. Malate dehydrogenase (menaquinone 8 as acceptor), EC 1.1.5.4
   L-malate + Menaquinone 8 → Menaquinol 8 + Oxaloacetate  (cytosol)
   Genes: 1116007.3.2894_40.peg
   MetaNetX MNXR26688

11. Malate Dehydrogenase, EC 1.1.1.299, 1.1.1.37
   L-malate + NAD+ ⇌ H+ + NADH + Oxaloacetate  (cytosol)
   Genes: 1116007.3.1303_38.peg or 1116007.3.4072_38.peg
   Rhea 21435; KEGG R00342; MetaNetX MNXR101439

12. ITP oxaloacetate carboxy lyase adding ITP phosphoenolpyruvate forming, irreversible
   ITP(3-) + Oxaloacetate → CO2 + IDP(3-) + Phosphoenolpyruvate  (cytosol)
   Genes: EC2731150_RS22620

13. Oxaloacetate synthase, reversible, EC 2.3.3.1, 2.3.3.3, 4.1.3.7
   Citrate + CoA + H+ ⇌ Acetyl-CoA + H2O + Oxaloacetate  (cytosol)
   Genes: 1116007.3.1140.peg
   MetaNetX MNXR1298

14. phosphoenolpyruvate carboxykinase, EC 4.1.1.49
   ATP + Oxaloacetate → ADP + CO2 + Phosphoenolpyruvate  (cytosol)
   Genes: EC2731150_RS21230

15. succinate dehydrogenase (irreversible) (menaquinone8)
   Menaquinone 8 + Succinate → Fumarate + Menaquinol 8  (cytosol)
   Genes: 1116007.3.1143_29.peg or 1116007.3.1144_33.peg or 1116007.3.5090_28.peg

16. fumarate reductase, EC 1.3.99.1
   2-Demethylmenaquinol 8 + Fumarate → 2-Demethylmenaquinone 8 + Succinate  (cytosol)
   Genes: 1116007.3.5088_26.peg or 1116007.3.5089_24.peg
   MetaNetX MNXR69006

17. succinate dehydrogenase (irreversible), EC 1.3.5.2
   Ubiquinone-8 + Succinate → Fumarate + Ubiquinol-8  (cytosol)
   Genes: 1116007.3.1143_29.peg or 1116007.3.1144_33.peg or 1116007.3.5090_28.peg
   MetaNetX MNXR69008

18. fumarate reductase, EC 1.3.99.1
   Fumarate + Ubiquinol-8 → Ubiquinone-8 + Succinate  (cytosol)

19. succinyl-CoA synthetase (ADP-forming), EC 6.2.1.5
   ATP + CoA + Succinate ⇌ ADP + phosphate + Succinyl-CoA  (cytosol)
   Genes: 1116007.3.1149_21.peg or 1116007.3.1150_20.peg
   MetaNetX MNXR4958

20. succinyl-CoA:enzyme N6-(dihydrolipoyl)lysine S-succinyltransferase, irreversible
   dihydrolipoamide + Succinyl-CoA → S-Succinyldihydrolipoamide + CoA  (cytosol)
   Genes: 1116007.3.1147_11.peg or 1116007.3.1148_12.peg or 1116007.3.488_13.peg

21. Fumarase, EC 4.2.1.2
   Fumarate + H2O ⇌ L-malate  (cytosol)
   Genes: 1116007.3.2214_36.peg or 1116007.3.2215_34.peg or 1116007.3.5059_35.peg or 1116007.3.5072_36.peg
   Rhea 12463; KEGG R01082; MetaNetX MNXR99705

22. (S)-Malate:FAD oxidoreductase, irreversible
   FAD + L-malate → FADH2 + Oxaloacetate  (cytosol)
   Genes: EC2731150_RS14570 or WP_001735475.1

23. Malate dehydrogenase (ubiquinone 8 as acceptor), EC 1.1.5.4
   L-malate + Ubiquinone-8 → Oxaloacetate + Ubiquinol-8  (cytosol)
   Genes: 1116007.3.2894_40.peg
   MetaNetX MNXR69427

24. malic enzyme (NAD), EC 1.1.1.38
   L-malate + NAD+ → CO2 + NADH + Pyruvate  (cytosol)
   Genes: EC2731150_RS10265 or WP_001382620.1
   MetaNetX MNXR3470

25. Citrate Lyase, EC 4.1.3.6
   Citrate → Acetate + Oxaloacetate  (cytosol)
   Genes: EC2731150_RS05155 or EC2731150_RS05150 or EC2731150_RS05160
   Rhea 10763; KEGG R00362; MetaNetX MNXR96731

26. succinate dehyrdogenase, EC 1.3.99.1
   FADH2 + Ubiquinone-8 ⇌ FAD + Ubiquinol-8  (cytosol)
   Genes: ((EC2731150_RS05690 or EC2731150_RS25675 or WP_000775540.1 or EC2731150_RS25405) and (EC2731150_RS05695 or EC2731150_RS25400)) or EC2731150_RS05680 or EC2731150_RS05685
   MetaNetX MNXR84240

Subsystem: Citric acid cycle